One subsystem of blankName (saracardoso/Metabolic_Models), a genome-scale metabolic model of Homo sapiens: 30 reactions and 32 genes.

- arachidonate + O2 -> 12(R)-HPETE in the cytosol. MAR08545 (EC 1.13.11.-), encoded by ALOX12B.
- (13E)-11alpha-hydroxy-9,15-dioxoprost-13-enoate + H+ + NADPH <-> NADP+ + prostaglandin E1 in the cytosol. MAR08546, encoded by DHRS4 or CBR1 or CBR3.
- H2O + leukotriene C4 <-> glycine + leukotriene F4 in the cytosol. MAR08547, no gene assigned.
- H2O + leukotriene F4 -> glutamate + leukotriene E4 in the cytosol. MAR08549, no gene assigned. Closed in the default model.
- GSH + leukotriene A4 -> leukotriene C4 in the endoplasmic reticulum. MAR08550 (EC 4.4.1.20), encoded by LTC4S.
- H2O + leukotriene C4 <-> glutamate + LTD4 in the endoplasmic reticulum. MAR08548 (EC 2.3.2.2), encoded by GGT5 or GGT1 or GGTLC2 or GGT7 or GGT2P or GGTLC1 or GGT6.
- H2O + LTD4 -> glycine + leukotriene E4 in the cytosol. MAR08552, no gene assigned. Closed in the default model.
- arachidonate + H+ + NADPH + O2 -> 12-hydroxy-arachidonate + H2O + NADP+ in the endoplasmic reticulum. MAR08554 (EC 1.14.14.1), encoded by CYP2F1.
- arachidonate + H+ + NADPH + O2 -> 18-hydroxy-arachidonate + H2O + NADP+ in the endoplasmic reticulum. MAR08555 (EC 1.14.14.1), encoded by CYP4F8.
- arachidonate + H+ + NADPH + O2 -> 10-HETE + H2O + NADP+ in the endoplasmic reticulum. MAR08556 (EC 1.14.14.1), encoded by CYP4F12.
- arachidonate + H+ + NADPH + 2 O2 -> H2O + NADP+ + prostaglandin H2 in the cytosol. MAR08557 (EC 1.14.99.1), encoded by PTGS2 or PTGS1. Closed in the default model.
- arachidonate + H+ + NADPH + 2 O2 -> H2O + NADP+ + prostaglandin H2 in the endoplasmic reticulum. MAR08558 (EC 1.14.99.1), encoded by PTGS2 or PTGS1. Closed in the default model.
- prostaglandin D2 -> prostaglandin H2 in the endoplasmic reticulum. MAR08559 (EC 5.3.99.2), encoded by PTGDS or HPGDS. Closed in the default model.
- prostaglandin E2 -> prostaglandin H2 in the endoplasmic reticulum. MAR08560 (EC 5.3.99.3), encoded by PTGES3 or PTGES2 or PTGES. Closed in the default model.
- 20-OH-LTB4 + O2 -> 20-COOH-LTB4 + H+ + H2O in the endoplasmic reticulum. MAR08561, no gene assigned. Closed in the default model.
- 20-OH-LTB4 + NADPH + 1.5 O2 -> 20-COOH-LTB4 + 2 H2O + NADP+ in the endoplasmic reticulum. Cytochrome P450 Leukotriene B4, no gene assigned. PMID 11160764, 2172735, 3001504. Closed in the default model.
- prostaglandin E2 -> H2O + prostaglandin A2 in the mitochondria. RE2078M, no gene assigned. PMID 10200320, 234423. Closed in the default model.
- 6,7-dihydro-5-oxo-12-epi-LTB4 + ATP + CoA -> 5-oxo-12(R)-hydroxy-eicosa-(8E,10E,14Z)-trienoyl-CoA + AMP + PPi in the mitochondria. Long-Chain-Fatty-Acid- Coenzyme A Ligase (EC 6.2.1.3), encoded by ACSL4 or ACSL3 or ACSL1 or ACSL6 or ACSL5. PMID 9784915. Closed in the default model.
- 6,7-dihydro-5-oxo-12-epi-LTB4 + ATP + CoA -> 5-oxo-12(R)-hydroxy-eicosa-(8E,10E,14Z)-trienoyl-CoA + AMP + PPi in the endoplasmic reticulum. Long-Chain-Fatty-Acid- Coenzyme A Ligase (EC 6.2.1.3), encoded by ACSL4 or ACSL3 or SLC27A2 or ACSL1 or ACSL6 or ACSL5. PMID 9784915. Closed in the default model.
- 6,7-dihydro-5-oxo-12-epi-LTB4 + ATP + CoA -> 5-oxo-12(R)-hydroxy-eicosa-(8E,10E,14Z)-trienoyl-CoA + AMP + PPi in the peroxisome. Long-Chain-Fatty-Acid- Coenzyme A Ligase (EC 6.2.1.3), encoded by ACSL4 or ACSL3 or SLC27A2 or ACSL1 or ACSL6 or ACSL5. PMID 9784915. Closed in the default model.
- prostaglandin J2 -> delta-12-prostaglandin J2 in the endoplasmic reticulum. RE3421R, no gene assigned. PMID 11786541, 8521498. Closed in the default model.
- 10,11-dihydro-12-epi-LTB4 + H+ + NADPH + O2 -> 20-OH-10,11-dihydro-LTB4 + H2O + NADP+ in the cytosol. Leukotriene-B4 20-Monooxygenase (EC 1.14.13.30), no gene assigned. PMID 8244977, 9862787.
- H+ + NADPH + O2 + 10,11-dihydro-12-epi-LTB4 -> 20-OH-10,11-dihydro-LTB4 + H2O + NADP+ in the endoplasmic reticulum. Leukotriene-B4 20-Monooxygenase (EC 1.14.13.30), encoded by CYP4F22 or CYP4F2 or CYP4F3. PMID 8244977, 9862787. Closed in the default model.
- 10,11-dihydro-12-epi-LTB4 + ATP + CoA <-> 10,11-dihydro-LTB4-CoA + AMP + PPi in the mitochondria. Long-Chain-Fatty-Acid- Coenzyme A Ligase (EC 6.2.1.3), encoded by ACSL4 or ACSL3 or ACSL1 or ACSL6 or ACSL5. PMID 9784915.
- ATP + CoA + 10,11-dihydro-12-epi-LTB4 -> 10,11-dihydro-LTB4-CoA + AMP + PPi in the endoplasmic reticulum. Long-Chain-Fatty-Acid- Coenzyme A Ligase (EC 6.2.1.3), encoded by ACSL4 or ACSL3 or SLC27A2 or ACSL1 or ACSL6 or ACSL5. PMID 9784915. Closed in the default model.
- 10,11-dihydro-12-epi-LTB4 + ATP + CoA <-> 10,11-dihydro-LTB4-CoA + AMP + PPi in the peroxisome. Long-Chain-Fatty-Acid- Coenzyme A Ligase (EC 6.2.1.3), encoded by ACSL4 or ACSL3 or SLC27A2 or ACSL1 or ACSL6 or ACSL5. PMID 9784915.
- 3 arachidonate + 5 H+ + 5 O2- -> 3 12-peroxy-(5Z,8Z,10E,14Z)-eicosatetraenoate + 4 H2O in the cytosol. RE3452C, no gene assigned. PMID 2123555.
- 15(S)-HPETE -> 15(S)-HEPE + H2O in the cytosol. RE3490C (EC 3.1.2.2), no gene assigned. PMID 11034610. Closed in the default model.
- NAD+ + prostaglandin F2alpha <-> H+ + NADH + 15-Keto-Prostaglandin F2A in the cytosol. Formation of 15-Keto-Prostaglandin F2A (EC 1.1.1.141, 1.1.1.196), encoded by HPGD. PMID 21962087.
- H2O + thromboxane A2 <-> thromboxane B2 in the cytosol. Formation of Thromboxane B2, no gene assigned. PMID 21962087.

Genes: ALOX12B, DHRS4, CBR1, CBR3, GGT5, GGT1, GGTLC2, GGT7, GGT2P, GGTLC1, GGT6, LTC4S, CYP2F1, CYP4F8, CYP4F12, PTGS2, PTGS1, PTGDS, HPGDS, PTGES3, PTGES2, PTGES, ACSL4, ACSL3, ACSL1, ACSL6, ACSL5, SLC27A2, CYP4F22, CYP4F2, CYP4F3, HPGD

Subsystem: Eicosanoid metabolism